Path2Models BMID000000140287: Ether lipid metabolism
Organism: Saccharomonospora viridis (strain ATCC 15386 / DSM 43017 / JCM 3036 / NBRC 12207 / P101)
1 reaction and 1 gene.
The model assigns no subsystems; reactions are grouped by the KEGG pathway of their KEGG reaction, so a group may be only a fragment of its pathway. Arrows are two-way because the pipeline did not curate directions.

1. 1-Acyl-glycerone-3-phosphate:long-chain-alcohol O-3-phospho-2-oxopropanyltransferase, EC 2.5.1.26
   1-acylglycerone 3-phosphate + fatty alcohol <-> Long-chain acid anion + O-alkylglycerone phosphate  (intracellular)
   Genes: Svir_33270
   KEGG R04311